AGORA2 Salmonella enterica subsp enterica serovar Enteritidis str LA5: Reactions with no subsystem
Organism: Salmonella enterica subsp enterica serovar Enteritidis str LA5
34 reactions and 24 genes.

1. ATP synthase (four protons for one ATP), periplasmatic (ATPS4pp)
   ADP [cytosol] + 4 H+ [periplasm] + phosphate [cytosol] → ATP [cytosol] + H2O [cytosol] + 3 H+ [cytosol]

2. cytochrome oxidase bd (ubiquinol-8: 2 protons), periplasmatic (CYTBDpp)
   2 H+ [cytosol] + 0.5 O2 [cytosol] + Ubiquinol-8 [cytosol] → H2O [cytosol] + 2 H+ [periplasm] + Ubiquinone-8 [cytosol]

3. formate dehydrogenase (quinone-8: 2 protons), periplasmatic (FDH2pp)
   Formate [cytosol] + 3 H+ [cytosol] + Ubiquinone-8 [cytosol] → CO2 [cytosol] + 2 H+ [periplasm] + Ubiquinol-8 [cytosol]

4. Fe2 NAD oxidoreductase (FE2DH)
   2 Fe2+ + H+ + NAD+ ⇌ 2 Fe3+ + NADH  (cytosol)
   Genes: SELA5_RS10205
   MetaNetX MNXR7459

5. bio1
   0.0079397 10-Formyltetrahydrofolate + 0.0079397 2-Demethylmenaquinone 8 + 0.0079397 5-Methyltetrahydrofolate + 0.0079397 acyl carrier protein + 0.0018061 Peptidoglycan polymer (n subunits) + 0.0079397 Adenosylcobalamin + 0.26756 L-alanine + 0.0079397 S-Adenosyl-L-methionine + 0.1934 L-arginine + 0.14833 L-asparagine + 0.14833 L-aspartate + 41.2914 ATP + 0.0079397 calcium(2+) + 0.0079397 Chloride + 0.0085871 cardiolipin (tetraoctadecanoyl, n-C18:0) + 0.0085871 cardiolipin (14-methyl-hexadecanoyl, anteiso-C17) + 0.0085871 cardiolipin (15-methyl-hexadecanoyl, iso-C17) + 0.0079397 CoA + 0.0079397 Co2+ + 0.025039 core oligosaccharide lipid A + 0.026124 CTP + 0.0079397 Cu2+ + 0.056954 L-cysteine + 0.012872 dATP + 0.014001 dCTP + 0.014001 dGTP + DNA replication + 0.02504 dTDP-L-rhamnose + 0.012872 dTTP + 0.0079397 FAD + 0.0079397 Fe2+ + 0.0079397 Fe3+ + 0.261 L-glutamine + 0.261 L-glutamate + 0.40933 Glycine + 0.0079397 Reduced glutathione + 0.042403 GTP + 41.257 H+ + 0.081948 L-histidine + 0.27043 L-isoleucine + 0.0079397 potassium + 0.02504 KDO(2)-lipid IV(A) with laurate + 0.34746 L-leucine + 0.3237 L-lysine + 0.1135 L-methionine + 0.0079397 magnesium + 0.0079397 Mn2+ + 0.0079397 Menaquinone 8 + 0.0079397 NAD+ + 0.0079397 NADP+ + 0.0085871 phosphatidylethanolamine (dioctadecanoyl, n-C18:0) + 0.0085871 Phosphatidylethanolamine (14-methyl-hexadecanoyl, anteiso-C17) + 0.0085871 Phosphatidylethanolamine (15-methyl-hexadecanoyl, iso-C17) + 0.0085871 Phosphatidylglycerol (dioctadecanoyl, n-C18:0) + 0.0085871 Phosphatidylglycerol (14-methyl-hexadecanoyl, anteiso-C17) + 0.0085871 Phosphatidylglycerol (15-methyl-hexadecanoyl, iso-C17) + 0.17619 L-phenylalanine + 0.0079397 Protoheme + 0.16103 L-proline + Protein biosynthesis + 0.0079397 Putrescine + 0.0079397 Pyridoxal 5-phosphate + 0.0079397 Ubiquinone-8 + 0.0079397 Riboflavin + RNA transcription + 0.21675 L-serine + 0.0079397 Siroheme + 0.0079397 sulfate + 0.0079397 Spermidine + 0.0079397 5,6,7,8-Tetrahydrofolate + 0.0079397 Thiamine diphosphate + 0.18684 L-threonine + 0.054496 L-tryptophan + 0.11104 L-tyrosine + 0.0018061 Undecaprenyl diphosphate + 0.028225 UTP + 0.30772 L-valine + 0.0079397 Zinc → 0.0072242 Peptidoglycan polymer (n-1 subunits) + 41.257 ADP + 0.0079397 apoprotein + Produced biomass + 0.0079397 Cobinamide + 0.0079397 5,6-Dimethylbenzimidazole + 45.354 H2O + 41.2491 phosphate + 0.18489 Diphosphate  (cytosol)

6. flavin reductase (NAD) (FLVRx), EC 1.5.1.36, 1.5.1.41
   H+ + NADH + Riboflavin → NAD+ + Reduced riboflavin  (cytosol)
   Genes: SELA5_RS15375
   MetaNetX MNXR82867

7. frdo (FRDO), EC 1.18.1.2
   Reduced ferredoxin + NADP+ → Oxidized ferredoxin + H+ + NADPH  (cytosol)
   Genes: SELA5_RS11635 or WP_000796303.1

8. hydrogenase (ubiquinone-8: 2 protons), periplasmatic (HYD1pp)
   Hydrogen [cytosol] + 2 H+ [cytosol] + Ubiquinone-8 [cytosol] → 2 H+ [periplasm] + Ubiquinol-8 [cytosol]

9. NADH dehydrogenase (ubiquinone-8 ) (NADH5), EC 1.6.5.3
   H+ + NADH + Ubiquinone-8 → NAD+ + Ubiquinol-8  (cytosol)
   Genes: SELA5_RS03805 or WP_000211053.1
   MetaNetX MNXR83430

10. NADH dehydrogenase (ubiquinone-8 & 3.5 protons), periplasmatic (NADH6pp)
   4.5 H+ [cytosol] + NADH [cytosol] + Ubiquinone-8 [cytosol] → 3.5 H+ [periplasm] + NAD+ [cytosol] + Ubiquinol-8 [cytosol]

11. Nitrate reductase (Ubiquinol-8), periplasmatic (NO3R1pp)
   2 H+ [cytosol] + Nitrate [cytosol] + Ubiquinol-8 [cytosol] → H2O [cytosol] + 2 H+ [periplasm] + Nitrite [cytosol] + Ubiquinone-8 [cytosol]

12. nitrite Reductase (NADH) (NTRIR2x), EC 1.7.1.15
   5 H+ + 3 NADH + Nitrite → 2 H2O + 3 NAD+ + Ammonium  (cytosol)
   Genes: 1147754.3.2146_51.peg or 1147754.3.2147_50.peg
   MetaNetX MNXR83471

13. Nitrite reductase (NADP) (NTRIR2y), EC 1.7.1.4
   5 H+ + 3 NADPH + Nitrite → 2 H2O + 3 NADP+ + Ammonium  (cytosol)
   Genes: 1147754.3.2146_51.peg or 1147754.3.2147_50.peg
   MetaNetX MNXR83472

14. Cytochrome c nitrite reductase (NTRIR5), EC 1.7.2.2
   6 Ferricytochrome c + 2 H2O + Ammonium ⇌ 6 Ferrocytochrome C + 8 H+ + Nitrite  (cytosol)
   Genes: SELA5_RS12570
   MetaNetX MNXR93873

15. Respiratory nitrate reductase, periplasmic (Ubiquinol), periplasmatic (NO3rPuqpp)
   Nitrate [periplasm] + Ubiquinol-8 [cytosol] → H2O [periplasm] + Nitrite [periplasm] + Ubiquinone-8 [cytosol]

16. Ammonia-forming cytochrome c nitrite reductase, periplasmic (Menaquinol), periplasmatic (NO2rPmqpp)
   2 H+ [periplasm] + 3 Menaquinol 8 [cytosol] + Nitrite [periplasm] → 2 H2O [periplasm] + 3 Menaquinone 8 [cytosol] + Ammonium [periplasm]

17. Hydrogenase (menaquinone8: 2 protons), periplasmatic (HYD2pp)
   Hydrogen [cytosol] + 2 H+ [cytosol] + Menaquinone 8 [cytosol] → 2 H+ [periplasm] + Menaquinol 8 [cytosol]

18. Cytochrome oxidase, proton pump (Menaquinol), periplasmatic (CYOmqpp)
   4 H+ [cytosol] + Menaquinol 8 [cytosol] + 0.5 O2 [cytosol] → H2O [cytosol] + 4 H+ [periplasm] + Menaquinone 8 [cytosol]

19. NADH dehydrogenase (menaquinone-8 & 0 protons) (NADH10), EC 1.6.5.3
   H+ + Menaquinone 8 + NADH → Menaquinol 8 + NAD+  (cytosol)
   Genes: WP_000211053.1 or SELA5_RS03805
   MetaNetX MNXR83428

20. cytochrome oxidase bd (menaquinol-8: 2 protons), periplasmatic (CYTBD2pp)
   2 H+ [cytosol] + Menaquinol 8 [cytosol] + 0.5 O2 [cytosol] → H2O [cytosol] + 2 H+ [periplasm] + Menaquinone 8 [cytosol]

21. Dimethyl sulfoxide reductase (Menaquinol 8) (DMSOR1), EC 1.8.5.3
   Dimethyl sulfoxide + Menaquinol 8 → Dimethyl sulfide + H2O + Menaquinone 8  (cytosol)
   Genes: (SELA5_RS12735 or SELA5_RS02225) and (SELA5_RS02220 or SELA5_RS19865 or SELA5_RS12730) and (SELA5_RS19855 or SELA5_RS02230 or SELA5_RS12740)
   MetaNetX MNXR26703

22. Dimethyl sulfoxide reductase (Menaquinol), periplasmatic (DMSORmqpp)
   Dimethyl sulfoxide [periplasm] + Menaquinol 8 [cytosol] → Dimethyl sulfide [periplasm] + H2O [periplasm] + Menaquinone 8 [cytosol]

23. Nitrate reductase (Menaquinol-8), periplasmatic (NO3R2pp)
   2 H+ [cytosol] + Menaquinol 8 [cytosol] + Nitrate [cytosol] → H2O [cytosol] + 2 H+ [periplasm] + Menaquinone 8 [cytosol] + Nitrite [cytosol]

24. Respiratory nitrate reductase, periplasmic (Menaquinol), periplasmatic (NO3rPmqpp)
   Menaquinol 8 [cytosol] + Nitrate [periplasm] → H2O [periplasm] + Menaquinone 8 [cytosol] + Nitrite [periplasm]

25. Ammonia-forming cytochrome c nitrite reductase, periplasmic (Ubiquinol), periplasmatic (NO2rPuqpp)
   2 H+ [periplasm] + Nitrite [periplasm] + 3 Ubiquinol-8 [cytosol] → 2 H2O [periplasm] + Ammonium [periplasm] + 3 Ubiquinone-8 [cytosol]

26. Trimethylamine N-oxide reductase (menaquinol 8) (TMAOR1), EC 1.6.6.9
   H+ + Menaquinol 8 + Trimethylamine N-oxide → H2O + Menaquinone 8 + trimethylamine  (cytosol)
   Genes: (SELA5_RS02225 or SELA5_RS12735) and (SELA5_RS19865 or SELA5_RS02220 or SELA5_RS12730) and (SELA5_RS02230 or SELA5_RS19855 or SELA5_RS12740)
   MetaNetX MNXR26708

27. Trimethylamine N-oxide reductase menaquinol 8 (extracellular) irreversible, periplasmatic (TMAOR1epp)
   H+ [periplasm] + Menaquinol 8 [cytosol] + Trimethylamine N-oxide [periplasm] → H2O [periplasm] + Menaquinone 8 [cytosol] + trimethylamine [periplasm]

28. Trimethylamine N-oxide reductase demethylmenaquinol 8 (extracellular), periplasmatic (TMAOR2epp)
   2-Demethylmenaquinol 8 [cytosol] + H+ [periplasm] + Trimethylamine N-oxide [periplasm] ⇌ 2-Demethylmenaquinone 8 [cytosol] + H2O [periplasm] + trimethylamine [periplasm]

29. Hydrogenase (Demethylmenaquinone-8: 2 protons) (HYD3), EC 1.12.99.6
   2-Demethylmenaquinone 8 + Hydrogen → 2-Demethylmenaquinol 8  (cytosol)
   Genes: (SELA5_RS14160 or SELA5_RS22585 or SELA5_RS21170) and (SELA5_RS22590 or SELA5_RS21165 or SELA5_RS14145)
   MetaNetX MNXR69268

30. Dimethyl sulfoxide reductase (Demethylmenaquinol 8) (DMSOR2), EC 1.8.5.3
   2-Demethylmenaquinol 8 + Dimethyl sulfoxide → 2-Demethylmenaquinone 8 + Dimethyl sulfide + H2O  (cytosol)
   Genes: (SELA5_RS19865 or SELA5_RS02220 or SELA5_RS12730) and (SELA5_RS12735 or SELA5_RS02225) and (SELA5_RS12740 or SELA5_RS02230 or SELA5_RS19855)
   MetaNetX MNXR26772

31. NADH dehydrogenase (demethylmenaquinone-8 & 0 protons) (NADH9), EC 1.6.5.3
   2-Demethylmenaquinone 8 + H+ + NADH → 2-Demethylmenaquinol 8 + NAD+  (cytosol)
   Genes: WP_000211053.1 or SELA5_RS03805
   MetaNetX MNXR26765

32. Dimethyl sulfoxide reductase (2-demethylmenaquinone), periplasmatic (DMSORdmqpp)
   2-Demethylmenaquinol 8 [cytosol] + Dimethyl sulfoxide [periplasm] → 2-Demethylmenaquinone 8 [cytosol] + Dimethyl sulfide [periplasm] + H2O [periplasm]

33. Trimethylamine N-oxide reductase (demethylmenaquinol 8) (TMAOR2), EC 1.6.6.9
   2-Demethylmenaquinol 8 + H+ + Trimethylamine N-oxide → 2-Demethylmenaquinone 8 + H2O + trimethylamine  (cytosol)
   Genes: (SELA5_RS02230 or SELA5_RS19855 or SELA5_RS12740) and (SELA5_RS19865 or SELA5_RS02220 or SELA5_RS12730) and (SELA5_RS12735 or SELA5_RS02225)
   MetaNetX MNXR26771

34. sn-glycerol 3-phosphate:quinone oxidoreductase (SNG3PQOR)
   Glycerol 3-phosphate + Chinone ⇌ Dihydroxyacetone phosphate + Hydroquinone  (cytosol)
   Genes: WP_000448179.1